modelKMX_Amylase (edkerk/pcSecYeastSpecies): Transport (part 19 of 102)
Organism: an organism or community that the file does not name
21476 reactions and 269 genes.
The model file names no subsystems; reactions are grouped by the subsystem or pathway that their identifiers have in BiGG, VMH, KEGG or MetaCyc, so a group may be only a fragment of its pathway.

- H+ [cytoplasm] + phosphate [cytoplasm] => H+ [extracellular] + phosphate [extracellular]. symport: H+, phosphate [e]<=>[c], encoded by KLMA_30672.
- H+ [extracellular] + phosphate [extracellular] => H+ [cytoplasm] + phosphate [cytoplasm]. symport: H+, phosphate [e]<=>[c], encoded by KLMA_50363.
- H+ [cytoplasm] + phosphate [cytoplasm] => H+ [extracellular] + phosphate [extracellular]. symport: H+, phosphate [e]<=>[c], encoded by KLMA_50363.
- H+ [extracellular] + phosphate [extracellular] => H+ [cytoplasm] + phosphate [cytoplasm]. symport: H+, phosphate [e]<=>[c], encoded by KLMA_70145.
- H+ [cytoplasm] + phosphate [cytoplasm] => H+ [extracellular] + phosphate [extracellular]. symport: H+, phosphate [e]<=>[c], encoded by KLMA_70145.
- H+ [extracellular] + phosphate [extracellular] => H+ [cytoplasm] + phosphate [cytoplasm]. symport: H+, phosphate [e]=>[c], encoded by KLMA_10155.
- H+ [extracellular] + phosphate [extracellular] => H+ [cytoplasm] + phosphate [cytoplasm]. symport: H+, phosphate [e]=>[c], encoded by KLMA_60556.
- H+ [extracellular] + phosphate [extracellular] => H+ [cytoplasm] + phosphate [cytoplasm]. symport: H+, phosphate [e]=>[c], encoded by KLMA_60465.
- H+ [extracellular] + S-adenosyl-L-methionine [extracellular] => H+ [cytoplasm] + S-adenosyl-L-methionine [cytoplasm]. symport: H+, S-adenosyl-L-methionine [e]=>[c], encoded by KLMA_50232.
- S-adenosyl-L-methionine [cytoplasm] => S-adenosyl-L-methionine [nucleus]. SAM transporting into nucleus, no gene assigned.
- S-adenosyl-L-methionine [nucleus] => S-adenosyl-L-methionine [cytoplasm]. SAM transporting from nucleus, no gene assigned.
- ADP [cytoplasm] + ATP [mitochondrion] => ATP [cytoplasm] + ADP [mitochondrion]. antiport: ADP vs ATP [c]<=>[m], encoded by KLMA_70354.
- ATP [cytoplasm] + ADP [mitochondrion] => ADP [cytoplasm] + ATP [mitochondrion]. antiport: ADP vs ATP [c]<=>[m], encoded by KLMA_70354.
- ADP [cytoplasm] + ATP [mitochondrion] => ATP [cytoplasm] + ADP [mitochondrion]. antiport: ADP vs ATP [c]<=>[m], encoded by KLMA_70301.
- ATP [cytoplasm] + ADP [mitochondrion] => ADP [cytoplasm] + ATP [mitochondrion]. antiport: ADP vs ATP [c]<=>[m], encoded by KLMA_70301.
- ADP [cytoplasm] + ATP [mitochondrion] => ATP [cytoplasm] + ADP [mitochondrion]. antiport: ADP vs ATP [c]<=>[m], encoded by KLMA_60338.
- ATP [cytoplasm] + ADP [mitochondrion] => ADP [cytoplasm] + ATP [mitochondrion]. antiport: ADP vs ATP [c]<=>[m], encoded by KLMA_60338.
- ADP [cytoplasm] + ATP [mitochondrion] => ATP [cytoplasm] + ADP [mitochondrion]. antiport: ADP vs ATP [c]<=>[m], encoded by KLMA_30093.
- ATP [cytoplasm] + ADP [mitochondrion] => ADP [cytoplasm] + ATP [mitochondrion]. antiport: ADP vs ATP [c]<=>[m], encoded by KLMA_30093.
- ADP [cytoplasm] + ATP [mitochondrion] => ATP [cytoplasm] + ADP [mitochondrion]. antiport: ADP vs ATP [c]<=>[m], encoded by KLMA_20795.
- ATP [cytoplasm] + ADP [mitochondrion] => ADP [cytoplasm] + ATP [mitochondrion]. antiport: ADP vs ATP [c]<=>[m], encoded by KLMA_20795.
- ADP [cytoplasm] + ATP [mitochondrion] => ATP [cytoplasm] + ADP [mitochondrion]. antiport: ADP vs ATP [c]<=>[m], encoded by KLMA_20592.
- ATP [cytoplasm] + ADP [mitochondrion] => ADP [cytoplasm] + ATP [mitochondrion]. antiport: ADP vs ATP [c]<=>[m], encoded by KLMA_20592.
- ADP [cytoplasm] + ATP [mitochondrion] => ATP [cytoplasm] + ADP [mitochondrion]. antiport: ADP vs ATP [c]<=>[m], encoded by KLMA_50433.
- ATP [cytoplasm] + ADP [mitochondrion] => ADP [cytoplasm] + ATP [mitochondrion]. antiport: ADP vs ATP [c]<=>[m], encoded by KLMA_50433.
- ADP [cytoplasm] + ATP [mitochondrion] => ATP [cytoplasm] + ADP [mitochondrion]. antiport: ADP vs ATP [c]<=>[m], encoded by KLMA_80068.
- ATP [cytoplasm] + ADP [mitochondrion] => ADP [cytoplasm] + ATP [mitochondrion]. antiport: ADP vs ATP [c]<=>[m], encoded by KLMA_80068.
- coenzyme A [cytoplasm] + ADP [mitochondrion] => ADP [cytoplasm] + coenzyme A [mitochondrion]. antiport: ADP vs coenzyme A [c]<=>[m], encoded by KLMA_70354.
- ADP [cytoplasm] + coenzyme A [mitochondrion] => coenzyme A [cytoplasm] + ADP [mitochondrion]. antiport: ADP vs coenzyme A [c]<=>[m], encoded by KLMA_70354.
- coenzyme A [cytoplasm] + ADP [mitochondrion] => ADP [cytoplasm] + coenzyme A [mitochondrion]. antiport: ADP vs coenzyme A [c]<=>[m], encoded by KLMA_60338.
- ADP [cytoplasm] + coenzyme A [mitochondrion] => coenzyme A [cytoplasm] + ADP [mitochondrion]. antiport: ADP vs coenzyme A [c]<=>[m], encoded by KLMA_60338.
- coenzyme A [cytoplasm] + ADP [mitochondrion] => ADP [cytoplasm] + coenzyme A [mitochondrion]. antiport: ADP vs coenzyme A [c]<=>[m], encoded by KLMA_20795.
- ADP [cytoplasm] + coenzyme A [mitochondrion] => coenzyme A [cytoplasm] + ADP [mitochondrion]. antiport: ADP vs coenzyme A [c]<=>[m], encoded by KLMA_20795.
- coenzyme A [cytoplasm] + ADP [mitochondrion] => ADP [cytoplasm] + coenzyme A [mitochondrion]. antiport: ADP vs coenzyme A [c]<=>[m], encoded by KLMA_50433.
- ADP [cytoplasm] + coenzyme A [mitochondrion] => coenzyme A [cytoplasm] + ADP [mitochondrion]. antiport: ADP vs coenzyme A [c]<=>[m], encoded by KLMA_50433.
- H+ [mitochondrion] + ADP [cytoplasm] => H+ [cytoplasm] + ADP [mitochondrion]. antiport: ADP vs H+ [c]<=>[m], encoded by KLMA_20592.
- H+ [cytoplasm] + ADP [mitochondrion] => H+ [mitochondrion] + ADP [cytoplasm]. antiport: ADP vs H+ [c]<=>[m], encoded by KLMA_20592.
- H+ [mitochondrion] + ADP [cytoplasm] => H+ [cytoplasm] + ADP [mitochondrion]. antiport: ADP vs H+ [c]<=>[m], encoded by KLMA_50433.
- H+ [cytoplasm] + ADP [mitochondrion] => H+ [mitochondrion] + ADP [cytoplasm]. antiport: ADP vs H+ [c]<=>[m], encoded by KLMA_50433.
- H+ [mitochondrion] + ADP [cytoplasm] => H+ [cytoplasm] + ADP [mitochondrion]. antiport: ADP vs H+ [c]<=>[m], encoded by KLMA_50396.
- H+ [cytoplasm] + ADP [mitochondrion] => H+ [mitochondrion] + ADP [cytoplasm]. antiport: ADP vs H+ [c]<=>[m], encoded by KLMA_50396.
- H+ [mitochondrion] + ADP [cytoplasm] => H+ [cytoplasm] + ADP [mitochondrion]. antiport: ADP vs H+ [c]<=>[m], encoded by KLMA_70354.
- H+ [cytoplasm] + ADP [mitochondrion] => H+ [mitochondrion] + ADP [cytoplasm]. antiport: ADP vs H+ [c]<=>[m], encoded by KLMA_70354.
- H+ [mitochondrion] + ADP [cytoplasm] => H+ [cytoplasm] + ADP [mitochondrion]. antiport: ADP vs H+ [c]<=>[m], encoded by KLMA_70301.
- H+ [cytoplasm] + ADP [mitochondrion] => H+ [mitochondrion] + ADP [cytoplasm]. antiport: ADP vs H+ [c]<=>[m], encoded by KLMA_70301.
- H+ [mitochondrion] + ADP [cytoplasm] => H+ [cytoplasm] + ADP [mitochondrion]. antiport: ADP vs H+ [c]<=>[m], encoded by KLMA_60531.
- H+ [cytoplasm] + ADP [mitochondrion] => H+ [mitochondrion] + ADP [cytoplasm]. antiport: ADP vs H+ [c]<=>[m], encoded by KLMA_60531.
- H+ [mitochondrion] + ADP [cytoplasm] => H+ [cytoplasm] + ADP [mitochondrion]. antiport: ADP vs H+ [c]<=>[m], encoded by KLMA_80106.
- H+ [cytoplasm] + ADP [mitochondrion] => H+ [mitochondrion] + ADP [cytoplasm]. antiport: ADP vs H+ [c]<=>[m], encoded by KLMA_80106.
- H+ [mitochondrion] + ADP [cytoplasm] => H+ [cytoplasm] + ADP [mitochondrion]. antiport: ADP vs H+ [c]<=>[m], encoded by KLMA_60338.
- H+ [cytoplasm] + ADP [mitochondrion] => H+ [mitochondrion] + ADP [cytoplasm]. antiport: ADP vs H+ [c]<=>[m], encoded by KLMA_60338.
- H+ [mitochondrion] + ADP [cytoplasm] => H+ [cytoplasm] + ADP [mitochondrion]. antiport: ADP vs H+ [c]<=>[m], encoded by KLMA_60041.
- H+ [cytoplasm] + ADP [mitochondrion] => H+ [mitochondrion] + ADP [cytoplasm]. antiport: ADP vs H+ [c]<=>[m], encoded by KLMA_60041.
- H+ [mitochondrion] + ADP [cytoplasm] => H+ [cytoplasm] + ADP [mitochondrion]. antiport: ADP vs H+ [c]<=>[m], encoded by KLMA_30093.
- H+ [cytoplasm] + ADP [mitochondrion] => H+ [mitochondrion] + ADP [cytoplasm]. antiport: ADP vs H+ [c]<=>[m], encoded by KLMA_30093.
- H+ [mitochondrion] + ADP [cytoplasm] => H+ [cytoplasm] + ADP [mitochondrion]. antiport: ADP vs H+ [c]<=>[m], encoded by KLMA_20795.
- H+ [cytoplasm] + ADP [mitochondrion] => H+ [mitochondrion] + ADP [cytoplasm]. antiport: ADP vs H+ [c]<=>[m], encoded by KLMA_20795.
- H+ [mitochondrion] + ADP [cytoplasm] => H+ [cytoplasm] + ADP [mitochondrion]. antiport: ADP vs H+ [c]<=>[m], encoded by KLMA_20485.
- H+ [cytoplasm] + ADP [mitochondrion] => H+ [mitochondrion] + ADP [cytoplasm]. antiport: ADP vs H+ [c]<=>[m], encoded by KLMA_20485.
- H+ [cytoplasm] + ADP [extracellular] => ADP [cytoplasm] + H+ [extracellular]. antiport: ADP vs H+ [e]<=>[c], encoded by KLMA_70354.
- ADP [cytoplasm] + H+ [extracellular] => H+ [cytoplasm] + ADP [extracellular]. antiport: ADP vs H+ [e]<=>[c], encoded by KLMA_70354.
- H+ [cytoplasm] + ADP [extracellular] => ADP [cytoplasm] + H+ [extracellular]. antiport: ADP vs H+ [e]<=>[c], encoded by KLMA_60531.
- ADP [cytoplasm] + H+ [extracellular] => H+ [cytoplasm] + ADP [extracellular]. antiport: ADP vs H+ [e]<=>[c], encoded by KLMA_60531.
- H+ [cytoplasm] + ADP [extracellular] => ADP [cytoplasm] + H+ [extracellular]. antiport: ADP vs H+ [e]<=>[c], encoded by KLMA_80106.
- ADP [cytoplasm] + H+ [extracellular] => H+ [cytoplasm] + ADP [extracellular]. antiport: ADP vs H+ [e]<=>[c], encoded by KLMA_80106.
- H+ [cytoplasm] + ADP [extracellular] => ADP [cytoplasm] + H+ [extracellular]. antiport: ADP vs H+ [e]<=>[c], encoded by KLMA_60041.
- ADP [cytoplasm] + H+ [extracellular] => H+ [cytoplasm] + ADP [extracellular]. antiport: ADP vs H+ [e]<=>[c], encoded by KLMA_60041.
- H+ [cytoplasm] + ADP [extracellular] => ADP [cytoplasm] + H+ [extracellular]. antiport: ADP vs H+ [e]<=>[c], encoded by KLMA_30093.
- ADP [cytoplasm] + H+ [extracellular] => H+ [cytoplasm] + ADP [extracellular]. antiport: ADP vs H+ [e]<=>[c], encoded by KLMA_30093.
- H+ [cytoplasm] + ADP [extracellular] => ADP [cytoplasm] + H+ [extracellular]. antiport: ADP vs H+ [e]<=>[c], encoded by KLMA_20795.
- ADP [cytoplasm] + H+ [extracellular] => H+ [cytoplasm] + ADP [extracellular]. antiport: ADP vs H+ [e]<=>[c], encoded by KLMA_20795.
- H+ [cytoplasm] + ADP [extracellular] => ADP [cytoplasm] + H+ [extracellular]. antiport: ADP vs H+ [e]<=>[c], encoded by KLMA_20485.
- ADP [cytoplasm] + H+ [extracellular] => H+ [cytoplasm] + ADP [extracellular]. antiport: ADP vs H+ [e]<=>[c], encoded by KLMA_20485.
- H+ [cytoplasm] + ADP [extracellular] => ADP [cytoplasm] + H+ [extracellular]. antiport: ADP vs H+ [e]<=>[c], encoded by KLMA_20592.
- ADP [cytoplasm] + H+ [extracellular] => H+ [cytoplasm] + ADP [extracellular]. antiport: ADP vs H+ [e]<=>[c], encoded by KLMA_20592.
- H+ [cytoplasm] + ADP [extracellular] => ADP [cytoplasm] + H+ [extracellular]. antiport: ADP vs H+ [e]<=>[c], encoded by KLMA_50433.
- ADP [cytoplasm] + H+ [extracellular] => H+ [cytoplasm] + ADP [extracellular]. antiport: ADP vs H+ [e]<=>[c], encoded by KLMA_50433.
- NAD [cytoplasm] + ADP [mitochondrion] => ADP [cytoplasm] + NAD [mitochondrion]. antiport: ATP vs ADP [c]<=>[m], encoded by KLMA_50396.
- ADP [cytoplasm] + NAD [mitochondrion] => NAD [cytoplasm] + ADP [mitochondrion]. antiport: ATP vs ADP [c]<=>[m], encoded by KLMA_50396.
- NAD [cytoplasm] + ADP [mitochondrion] => ADP [cytoplasm] + NAD [mitochondrion]. antiport: ATP vs ADP [c]<=>[m], encoded by KLMA_80068.
- ADP [cytoplasm] + NAD [mitochondrion] => NAD [cytoplasm] + ADP [mitochondrion]. antiport: ATP vs ADP [c]<=>[m], encoded by KLMA_80068.
- NAD [cytoplasm] + ADP [mitochondrion] => ADP [cytoplasm] + NAD [mitochondrion]. antiport: ATP vs ADP [c]<=>[m], encoded by KLMA_70354.
- ADP [cytoplasm] + NAD [mitochondrion] => NAD [cytoplasm] + ADP [mitochondrion]. antiport: ATP vs ADP [c]<=>[m], encoded by KLMA_70354.
- NAD [cytoplasm] + ADP [mitochondrion] => ADP [cytoplasm] + NAD [mitochondrion]. antiport: ATP vs ADP [c]<=>[m], encoded by KLMA_70301.
- ADP [cytoplasm] + NAD [mitochondrion] => NAD [cytoplasm] + ADP [mitochondrion]. antiport: ATP vs ADP [c]<=>[m], encoded by KLMA_70301.
- NAD [cytoplasm] + ADP [mitochondrion] => ADP [cytoplasm] + NAD [mitochondrion]. antiport: ATP vs ADP [c]<=>[m], encoded by KLMA_60531.
- ADP [cytoplasm] + NAD [mitochondrion] => NAD [cytoplasm] + ADP [mitochondrion]. antiport: ATP vs ADP [c]<=>[m], encoded by KLMA_60531.
- NAD [cytoplasm] + ADP [mitochondrion] => ADP [cytoplasm] + NAD [mitochondrion]. antiport: ATP vs ADP [c]<=>[m], encoded by KLMA_60338.
- ADP [cytoplasm] + NAD [mitochondrion] => NAD [cytoplasm] + ADP [mitochondrion]. antiport: ATP vs ADP [c]<=>[m], encoded by KLMA_60338.
- NAD [cytoplasm] + ADP [mitochondrion] => ADP [cytoplasm] + NAD [mitochondrion]. antiport: ATP vs ADP [c]<=>[m], encoded by KLMA_60041.
- ADP [cytoplasm] + NAD [mitochondrion] => NAD [cytoplasm] + ADP [mitochondrion]. antiport: ATP vs ADP [c]<=>[m], encoded by KLMA_60041.
- NAD [cytoplasm] + ADP [mitochondrion] => ADP [cytoplasm] + NAD [mitochondrion]. antiport: ATP vs ADP [c]<=>[m], encoded by KLMA_30093.
- ADP [cytoplasm] + NAD [mitochondrion] => NAD [cytoplasm] + ADP [mitochondrion]. antiport: ATP vs ADP [c]<=>[m], encoded by KLMA_30093.
- NAD [cytoplasm] + ADP [mitochondrion] => ADP [cytoplasm] + NAD [mitochondrion]. antiport: ATP vs ADP [c]<=>[m], encoded by KLMA_20795.
- ADP [cytoplasm] + NAD [mitochondrion] => NAD [cytoplasm] + ADP [mitochondrion]. antiport: ATP vs ADP [c]<=>[m], encoded by KLMA_20795.
- NAD [cytoplasm] + ADP [mitochondrion] => ADP [cytoplasm] + NAD [mitochondrion]. antiport: ATP vs ADP [c]<=>[m], encoded by KLMA_20592.
- ADP [cytoplasm] + NAD [mitochondrion] => NAD [cytoplasm] + ADP [mitochondrion]. antiport: ATP vs ADP [c]<=>[m], encoded by KLMA_20592.
- NAD [cytoplasm] + ADP [mitochondrion] => ADP [cytoplasm] + NAD [mitochondrion]. antiport: ATP vs ADP [c]<=>[m], encoded by KLMA_50433.
- ADP [cytoplasm] + NAD [mitochondrion] => NAD [cytoplasm] + ADP [mitochondrion]. antiport: ATP vs ADP [c]<=>[m], encoded by KLMA_50433.
- H+ [mitochondrion] + ATP [cytoplasm] => H+ [cytoplasm] + ATP [mitochondrion]. antiport: ATP vs H+ [c]<=>[m], encoded by KLMA_20592.
- H+ [cytoplasm] + ATP [mitochondrion] => H+ [mitochondrion] + ATP [cytoplasm]. antiport: ATP vs H+ [c]<=>[m], encoded by KLMA_20592.
- H+ [mitochondrion] + ATP [cytoplasm] => H+ [cytoplasm] + ATP [mitochondrion]. antiport: ATP vs H+ [c]<=>[m], encoded by KLMA_50433.
- H+ [cytoplasm] + ATP [mitochondrion] => H+ [mitochondrion] + ATP [cytoplasm]. antiport: ATP vs H+ [c]<=>[m], encoded by KLMA_50433.
- H+ [mitochondrion] + ATP [cytoplasm] => H+ [cytoplasm] + ATP [mitochondrion]. antiport: ATP vs H+ [c]<=>[m], encoded by KLMA_70354.
- H+ [cytoplasm] + ATP [mitochondrion] => H+ [mitochondrion] + ATP [cytoplasm]. antiport: ATP vs H+ [c]<=>[m], encoded by KLMA_70354.
- H+ [mitochondrion] + ATP [cytoplasm] => H+ [cytoplasm] + ATP [mitochondrion]. antiport: ATP vs H+ [c]<=>[m], encoded by KLMA_70301.
- H+ [cytoplasm] + ATP [mitochondrion] => H+ [mitochondrion] + ATP [cytoplasm]. antiport: ATP vs H+ [c]<=>[m], encoded by KLMA_70301.
- H+ [mitochondrion] + ATP [cytoplasm] => H+ [cytoplasm] + ATP [mitochondrion]. antiport: ATP vs H+ [c]<=>[m], encoded by KLMA_60531.
- H+ [cytoplasm] + ATP [mitochondrion] => H+ [mitochondrion] + ATP [cytoplasm]. antiport: ATP vs H+ [c]<=>[m], encoded by KLMA_60531.
- H+ [mitochondrion] + ATP [cytoplasm] => H+ [cytoplasm] + ATP [mitochondrion]. antiport: ATP vs H+ [c]<=>[m], encoded by KLMA_80106.
- H+ [cytoplasm] + ATP [mitochondrion] => H+ [mitochondrion] + ATP [cytoplasm]. antiport: ATP vs H+ [c]<=>[m], encoded by KLMA_80106.
- H+ [mitochondrion] + ATP [cytoplasm] => H+ [cytoplasm] + ATP [mitochondrion]. antiport: ATP vs H+ [c]<=>[m], encoded by KLMA_60338.
- H+ [cytoplasm] + ATP [mitochondrion] => H+ [mitochondrion] + ATP [cytoplasm]. antiport: ATP vs H+ [c]<=>[m], encoded by KLMA_60338.
- H+ [mitochondrion] + ATP [cytoplasm] => H+ [cytoplasm] + ATP [mitochondrion]. antiport: ATP vs H+ [c]<=>[m], encoded by KLMA_60041.
- H+ [cytoplasm] + ATP [mitochondrion] => H+ [mitochondrion] + ATP [cytoplasm]. antiport: ATP vs H+ [c]<=>[m], encoded by KLMA_60041.
- H+ [mitochondrion] + ATP [cytoplasm] => H+ [cytoplasm] + ATP [mitochondrion]. antiport: ATP vs H+ [c]<=>[m], encoded by KLMA_30093.
- H+ [cytoplasm] + ATP [mitochondrion] => H+ [mitochondrion] + ATP [cytoplasm]. antiport: ATP vs H+ [c]<=>[m], encoded by KLMA_30093.
- H+ [mitochondrion] + ATP [cytoplasm] => H+ [cytoplasm] + ATP [mitochondrion]. antiport: ATP vs H+ [c]<=>[m], encoded by KLMA_20795.
- H+ [cytoplasm] + ATP [mitochondrion] => H+ [mitochondrion] + ATP [cytoplasm]. antiport: ATP vs H+ [c]<=>[m], encoded by KLMA_20795.
- H+ [mitochondrion] + ATP [cytoplasm] => H+ [cytoplasm] + ATP [mitochondrion]. antiport: ATP vs H+ [c]<=>[m], encoded by KLMA_20485.
- H+ [cytoplasm] + ATP [mitochondrion] => H+ [mitochondrion] + ATP [cytoplasm]. antiport: ATP vs H+ [c]<=>[m], encoded by KLMA_20485.
- H+ [cytoplasm] + ATP [extracellular] => ATP [cytoplasm] + H+ [extracellular]. antiport: ATP vs H+ [e]<=>[c], encoded by KLMA_70001.
- ATP [cytoplasm] + H+ [extracellular] => H+ [cytoplasm] + ATP [extracellular]. antiport: ATP vs H+ [e]<=>[c], encoded by KLMA_70001.
- H+ [cytoplasm] + ATP [extracellular] => ATP [cytoplasm] + H+ [extracellular]. antiport: ATP vs H+ [e]<=>[c], encoded by KLMA_80106.
- ATP [cytoplasm] + H+ [extracellular] => H+ [cytoplasm] + ATP [extracellular]. antiport: ATP vs H+ [e]<=>[c], encoded by KLMA_80106.
- H+ [cytoplasm] + ATP [extracellular] => ATP [cytoplasm] + H+ [extracellular]. antiport: ATP vs H+ [e]<=>[c], encoded by KLMA_60041.
- ATP [cytoplasm] + H+ [extracellular] => H+ [cytoplasm] + ATP [extracellular]. antiport: ATP vs H+ [e]<=>[c], encoded by KLMA_60041.
- H+ [cytoplasm] + ATP [extracellular] => ATP [cytoplasm] + H+ [extracellular]. antiport: ATP vs H+ [e]<=>[c], encoded by KLMA_30093.
- ATP [cytoplasm] + H+ [extracellular] => H+ [cytoplasm] + ATP [extracellular]. antiport: ATP vs H+ [e]<=>[c], encoded by KLMA_30093.
- H+ [cytoplasm] + ATP [extracellular] => ATP [cytoplasm] + H+ [extracellular]. antiport: ATP vs H+ [e]<=>[c], encoded by KLMA_20795.
- ATP [cytoplasm] + H+ [extracellular] => H+ [cytoplasm] + ATP [extracellular]. antiport: ATP vs H+ [e]<=>[c], encoded by KLMA_20795.
- H+ [cytoplasm] + ATP [extracellular] => ATP [cytoplasm] + H+ [extracellular]. antiport: ATP vs H+ [e]<=>[c], encoded by KLMA_20485.
- ATP [cytoplasm] + H+ [extracellular] => H+ [cytoplasm] + ATP [extracellular]. antiport: ATP vs H+ [e]<=>[c], encoded by KLMA_20485.
- H+ [cytoplasm] + ATP [extracellular] => ATP [cytoplasm] + H+ [extracellular]. antiport: ATP vs H+ [e]<=>[c], encoded by KLMA_20592.
- ATP [cytoplasm] + H+ [extracellular] => H+ [cytoplasm] + ATP [extracellular]. antiport: ATP vs H+ [e]<=>[c], encoded by KLMA_20592.
- H+ [cytoplasm] + ATP [extracellular] => ATP [cytoplasm] + H+ [extracellular]. antiport: ATP vs H+ [e]<=>[c], encoded by KLMA_50233.
- ATP [cytoplasm] + H+ [extracellular] => H+ [cytoplasm] + ATP [extracellular]. antiport: ATP vs H+ [e]<=>[c], encoded by KLMA_50233.
- H+ [cytoplasm] + ATP [extracellular] => ATP [cytoplasm] + H+ [extracellular]. antiport: ATP vs H+ [e]<=>[c], encoded by KLMA_50433.
- ATP [cytoplasm] + H+ [extracellular] => H+ [cytoplasm] + ATP [extracellular]. antiport: ATP vs H+ [e]<=>[c], encoded by KLMA_50433.
- H+ [cytoplasm] + ATP [extracellular] => ATP [cytoplasm] + H+ [extracellular]. antiport: ATP vs H+ [e]<=>[c], encoded by KLMA_40096.
- ATP [cytoplasm] + H+ [extracellular] => H+ [cytoplasm] + ATP [extracellular]. antiport: ATP vs H+ [e]<=>[c], encoded by KLMA_40096.
- H+ [cytoplasm] + ATP [extracellular] => ATP [cytoplasm] + H+ [extracellular]. antiport: ATP vs H+ [e]<=>[c], encoded by KLMA_70354.
- ATP [cytoplasm] + H+ [extracellular] => H+ [cytoplasm] + ATP [extracellular]. antiport: ATP vs H+ [e]<=>[c], encoded by KLMA_70354.
- H+ [cytoplasm] + ATP [extracellular] => ATP [cytoplasm] + H+ [extracellular]. antiport: ATP vs H+ [e]<=>[c], encoded by KLMA_20544.
- ATP [cytoplasm] + H+ [extracellular] => H+ [cytoplasm] + ATP [extracellular]. antiport: ATP vs H+ [e]<=>[c], encoded by KLMA_20544.
- H+ [cytoplasm] + ATP [extracellular] => ATP [cytoplasm] + H+ [extracellular]. antiport: ATP vs H+ [e]<=>[c], encoded by KLMA_20151.
- ATP [cytoplasm] + H+ [extracellular] => H+ [cytoplasm] + ATP [extracellular]. antiport: ATP vs H+ [e]<=>[c], encoded by KLMA_20151.
- H+ [cytoplasm] + ATP [extracellular] => ATP [cytoplasm] + H+ [extracellular]. antiport: ATP vs H+ [e]<=>[c], encoded by KLMA_40084.
- ATP [cytoplasm] + H+ [extracellular] => H+ [cytoplasm] + ATP [extracellular]. antiport: ATP vs H+ [e]<=>[c], encoded by KLMA_40084.
- H+ [cytoplasm] + ATP [extracellular] => ATP [cytoplasm] + H+ [extracellular]. antiport: ATP vs H+ [e]<=>[c], encoded by KLMA_50139.
- ATP [cytoplasm] + H+ [extracellular] => H+ [cytoplasm] + ATP [extracellular]. antiport: ATP vs H+ [e]<=>[c], encoded by KLMA_50139.
- H+ [cytoplasm] + ATP [extracellular] => ATP [cytoplasm] + H+ [extracellular]. antiport: ATP vs H+ [e]<=>[c], encoded by KLMA_80174.
- ATP [cytoplasm] + H+ [extracellular] => H+ [cytoplasm] + ATP [extracellular]. antiport: ATP vs H+ [e]<=>[c], encoded by KLMA_80174.
- H+ [cytoplasm] + ATP [extracellular] => ATP [cytoplasm] + H+ [extracellular]. antiport: ATP vs H+ [e]<=>[c], encoded by KLMA_10789.
- ATP [cytoplasm] + H+ [extracellular] => H+ [cytoplasm] + ATP [extracellular]. antiport: ATP vs H+ [e]<=>[c], encoded by KLMA_10789.
- H+ [cytoplasm] + ATP [extracellular] => ATP [cytoplasm] + H+ [extracellular]. antiport: ATP vs H+ [e]<=>[c], encoded by KLMA_60531.
- ATP [cytoplasm] + H+ [extracellular] => H+ [cytoplasm] + ATP [extracellular]. antiport: ATP vs H+ [e]<=>[c], encoded by KLMA_60531.
- H+ [cytoplasm] + ATP [extracellular] => ATP [cytoplasm] + H+ [extracellular]. antiport: ATP vs H+ [e]<=>[c], encoded by KLMA_80071.
- ATP [cytoplasm] + H+ [extracellular] => H+ [cytoplasm] + ATP [extracellular]. antiport: ATP vs H+ [e]<=>[c], encoded by KLMA_80071.
- H+ [cytoplasm] + ATP [extracellular] => ATP [cytoplasm] + H+ [extracellular]. antiport: ATP vs H+ [e]<=>[c], encoded by KLMA_10009.
- ATP [cytoplasm] + H+ [extracellular] => H+ [cytoplasm] + ATP [extracellular]. antiport: ATP vs H+ [e]<=>[c], encoded by KLMA_10009.
- H+ [cytoplasm] + ATP [extracellular] => ATP [cytoplasm] + H+ [extracellular]. antiport: ATP vs H+ [e]<=>[c], encoded by KLMA_30001.
- ATP [cytoplasm] + H+ [extracellular] => H+ [cytoplasm] + ATP [extracellular]. antiport: ATP vs H+ [e]<=>[c], encoded by KLMA_30001.
- H+ [cytoplasm] + ATP [extracellular] => ATP [cytoplasm] + H+ [extracellular]. antiport: ATP vs H+ [e]<=>[c], encoded by KLMA_50001.
- ATP [cytoplasm] + H+ [extracellular] => H+ [cytoplasm] + ATP [extracellular]. antiport: ATP vs H+ [e]<=>[c], encoded by KLMA_50001.
- H+ [cytoplasm] + ATP [extracellular] => ATP [cytoplasm] + H+ [extracellular]. antiport: ATP vs H+ [e]<=>[c], encoded by KLMA_60558.
- ATP [cytoplasm] + H+ [extracellular] => H+ [cytoplasm] + ATP [extracellular]. antiport: ATP vs H+ [e]<=>[c], encoded by KLMA_60558.
- H+ [mitochondrion] + coenzyme A [cytoplasm] => H+ [cytoplasm] + coenzyme A [mitochondrion]. antiport: coenzyme A vs H+ [c]<=>[m], encoded by KLMA_70354.
- H+ [cytoplasm] + coenzyme A [mitochondrion] => H+ [mitochondrion] + coenzyme A [cytoplasm]. antiport: coenzyme A vs H+ [c]<=>[m], encoded by KLMA_70354.
- H+ [mitochondrion] + coenzyme A [cytoplasm] => H+ [cytoplasm] + coenzyme A [mitochondrion]. antiport: coenzyme A vs H+ [c]<=>[m], encoded by KLMA_60531.
- H+ [cytoplasm] + coenzyme A [mitochondrion] => H+ [mitochondrion] + coenzyme A [cytoplasm]. antiport: coenzyme A vs H+ [c]<=>[m], encoded by KLMA_60531.
- H+ [mitochondrion] + coenzyme A [cytoplasm] => H+ [cytoplasm] + coenzyme A [mitochondrion]. antiport: coenzyme A vs H+ [c]<=>[m], encoded by KLMA_60338.
- H+ [cytoplasm] + coenzyme A [mitochondrion] => H+ [mitochondrion] + coenzyme A [cytoplasm]. antiport: coenzyme A vs H+ [c]<=>[m], encoded by KLMA_60338.
- H+ [mitochondrion] + coenzyme A [cytoplasm] => H+ [cytoplasm] + coenzyme A [mitochondrion]. antiport: coenzyme A vs H+ [c]<=>[m], encoded by KLMA_60041.
- H+ [cytoplasm] + coenzyme A [mitochondrion] => H+ [mitochondrion] + coenzyme A [cytoplasm]. antiport: coenzyme A vs H+ [c]<=>[m], encoded by KLMA_60041.
- H+ [mitochondrion] + coenzyme A [cytoplasm] => H+ [cytoplasm] + coenzyme A [mitochondrion]. antiport: coenzyme A vs H+ [c]<=>[m], encoded by KLMA_20795.
- H+ [cytoplasm] + coenzyme A [mitochondrion] => H+ [mitochondrion] + coenzyme A [cytoplasm]. antiport: coenzyme A vs H+ [c]<=>[m], encoded by KLMA_20795.
- H+ [mitochondrion] + coenzyme A [cytoplasm] => H+ [cytoplasm] + coenzyme A [mitochondrion]. antiport: coenzyme A vs H+ [c]<=>[m], encoded by KLMA_20592.
- H+ [cytoplasm] + coenzyme A [mitochondrion] => H+ [mitochondrion] + coenzyme A [cytoplasm]. antiport: coenzyme A vs H+ [c]<=>[m], encoded by KLMA_20592.
- H+ [mitochondrion] + coenzyme A [cytoplasm] => H+ [cytoplasm] + coenzyme A [mitochondrion]. antiport: coenzyme A vs H+ [c]<=>[m], encoded by KLMA_50433.
- H+ [cytoplasm] + coenzyme A [mitochondrion] => H+ [mitochondrion] + coenzyme A [cytoplasm]. antiport: coenzyme A vs H+ [c]<=>[m], encoded by KLMA_50433.
- H+ [mitochondrion] + coenzyme A [cytoplasm] => H+ [cytoplasm] + coenzyme A [mitochondrion]. antiport: coenzyme A vs H+ [c]<=>[m], encoded by KLMA_50396.
- H+ [cytoplasm] + coenzyme A [mitochondrion] => H+ [mitochondrion] + coenzyme A [cytoplasm]. antiport: coenzyme A vs H+ [c]<=>[m], encoded by KLMA_50396.
- GTP [mitochondrion] + GDP [cytoplasm] => GDP [mitochondrion] + GTP [cytoplasm]. antiport: GDP vs GTP [c]<=>[e], encoded by KLMA_20795.
- GDP [mitochondrion] + GTP [cytoplasm] => GTP [mitochondrion] + GDP [cytoplasm]. antiport: GDP vs GTP [c]<=>[e], encoded by KLMA_20795.
- GTP [mitochondrion] + GDP [cytoplasm] => GDP [mitochondrion] + GTP [cytoplasm]. antiport: GDP vs GTP [c]<=>[e], encoded by KLMA_20485.
- GDP [mitochondrion] + GTP [cytoplasm] => GTP [mitochondrion] + GDP [cytoplasm]. antiport: GDP vs GTP [c]<=>[e], encoded by KLMA_20485.
- H+ [cytoplasm] + phosphate [cytoplasm] => H+ [mitochondrion] + phosphate [mitochondrion]. antiport: H+ vs phosphate [c]<=>[m], encoded by KLMA_70354.
- H+ [mitochondrion] + phosphate [mitochondrion] => H+ [cytoplasm] + phosphate [cytoplasm]. antiport: H+ vs phosphate [c]<=>[m], encoded by KLMA_70354.
- H+ [cytoplasm] + phosphate [cytoplasm] => H+ [mitochondrion] + phosphate [mitochondrion]. antiport: H+ vs phosphate [c]<=>[m], encoded by KLMA_60531.
- H+ [mitochondrion] + phosphate [mitochondrion] => H+ [cytoplasm] + phosphate [cytoplasm]. antiport: H+ vs phosphate [c]<=>[m], encoded by KLMA_60531.
- H+ [cytoplasm] + phosphate [cytoplasm] => H+ [mitochondrion] + phosphate [mitochondrion]. antiport: H+ vs phosphate [c]<=>[m], encoded by KLMA_30093.
- H+ [mitochondrion] + phosphate [mitochondrion] => H+ [cytoplasm] + phosphate [cytoplasm]. antiport: H+ vs phosphate [c]<=>[m], encoded by KLMA_30093.
- H+ [cytoplasm] + phosphate [cytoplasm] => H+ [mitochondrion] + phosphate [mitochondrion]. antiport: H+ vs phosphate [c]<=>[m], encoded by KLMA_20795.
- H+ [mitochondrion] + phosphate [mitochondrion] => H+ [cytoplasm] + phosphate [cytoplasm]. antiport: H+ vs phosphate [c]<=>[m], encoded by KLMA_20795.
- H+ [cytoplasm] + phosphate [cytoplasm] => H+ [mitochondrion] + phosphate [mitochondrion]. antiport: H+ vs phosphate [c]<=>[m], encoded by KLMA_50433.
- H+ [mitochondrion] + phosphate [mitochondrion] => H+ [cytoplasm] + phosphate [cytoplasm]. antiport: H+ vs phosphate [c]<=>[m], encoded by KLMA_50433.
- H+ [cytoplasm] + phosphate [cytoplasm] => H+ [mitochondrion] + phosphate [mitochondrion]. antiport: H+ vs phosphate [c]<=>[m], encoded by KLMA_80068.
- H+ [mitochondrion] + phosphate [mitochondrion] => H+ [cytoplasm] + phosphate [cytoplasm]. antiport: H+ vs phosphate [c]<=>[m], encoded by KLMA_80068.
- H+ [cytoplasm] + phosphate [extracellular] => phosphate [cytoplasm] + H+ [extracellular]. antiport: H+ vs phosphate [e]<=>[c], encoded by KLMA_70354.
- phosphate [cytoplasm] + H+ [extracellular] => H+ [cytoplasm] + phosphate [extracellular]. antiport: H+ vs phosphate [e]<=>[c], encoded by KLMA_70354.
- H+ [cytoplasm] + phosphate [extracellular] => phosphate [cytoplasm] + H+ [extracellular]. antiport: H+ vs phosphate [e]<=>[c], encoded by KLMA_60531.
- phosphate [cytoplasm] + H+ [extracellular] => H+ [cytoplasm] + phosphate [extracellular]. antiport: H+ vs phosphate [e]<=>[c], encoded by KLMA_60531.
- H+ [cytoplasm] + phosphate [extracellular] => phosphate [cytoplasm] + H+ [extracellular]. antiport: H+ vs phosphate [e]<=>[c], encoded by KLMA_30093.
- phosphate [cytoplasm] + H+ [extracellular] => H+ [cytoplasm] + phosphate [extracellular]. antiport: H+ vs phosphate [e]<=>[c], encoded by KLMA_30093.
- H+ [cytoplasm] + phosphate [extracellular] => phosphate [cytoplasm] + H+ [extracellular]. antiport: H+ vs phosphate [e]<=>[c], encoded by KLMA_20795.
- phosphate [cytoplasm] + H+ [extracellular] => H+ [cytoplasm] + phosphate [extracellular]. antiport: H+ vs phosphate [e]<=>[c], encoded by KLMA_20795.
- H+ [cytoplasm] + phosphate [extracellular] => phosphate [cytoplasm] + H+ [extracellular]. antiport: H+ vs phosphate [e]<=>[c], encoded by KLMA_50433.
- phosphate [cytoplasm] + H+ [extracellular] => H+ [cytoplasm] + phosphate [extracellular]. antiport: H+ vs phosphate [e]<=>[c], encoded by KLMA_50433.
- H+ [cytoplasm] + phosphate [extracellular] => phosphate [cytoplasm] + H+ [extracellular]. antiport: H+ vs phosphate [e]<=>[c], encoded by KLMA_80068.
- phosphate [cytoplasm] + H+ [extracellular] => H+ [cytoplasm] + phosphate [extracellular]. antiport: H+ vs phosphate [e]<=>[c], encoded by KLMA_80068.
- H+ [cytoplasm] + riboflavin [extracellular] => H+ [extracellular] + riboflavin [cytoplasm]. antiport: H+ vs riboflavin [e]<=>[c], encoded by KLMA_80174.
- H+ [cytoplasm] + riboflavin [extracellular] => H+ [extracellular] + riboflavin [cytoplasm]. antiport: H+ vs riboflavin [e]<=>[c], encoded by KLMA_30001.
- H+ [cytoplasm] + riboflavin [extracellular] => H+ [extracellular] + riboflavin [cytoplasm]. antiport: H+ vs riboflavin [e]<=>[c], encoded by KLMA_50001.
- H+ [cytoplasm] + riboflavin [extracellular] => H+ [extracellular] + riboflavin [cytoplasm]. antiport: H+ vs riboflavin [e]<=>[c], encoded by KLMA_50327.
- H+ [cytoplasm] + riboflavin [extracellular] => H+ [extracellular] + riboflavin [cytoplasm]. antiport: H+ vs riboflavin [e]<=>[c], encoded by KLMA_60558.
- H+ [cytoplasm] + riboflavin [extracellular] => H+ [extracellular] + riboflavin [cytoplasm]. antiport: H+ vs riboflavin [e]<=>[c], encoded by KLMA_70001.
- H+ [cytoplasm] + riboflavin [extracellular] => H+ [extracellular] + riboflavin [cytoplasm]. antiport: H+ vs riboflavin [e]<=>[c], encoded by KLMA_50233.
- H+ [cytoplasm] + riboflavin [extracellular] => H+ [extracellular] + riboflavin [cytoplasm]. antiport: H+ vs riboflavin [e]<=>[c], encoded by KLMA_30276.
- H+ [cytoplasm] + riboflavin [extracellular] => H+ [extracellular] + riboflavin [cytoplasm]. antiport: H+ vs riboflavin [e]<=>[c], encoded by KLMA_40096.
- H+ [cytoplasm] + riboflavin [extracellular] => H+ [extracellular] + riboflavin [cytoplasm]. antiport: H+ vs riboflavin [e]<=>[c], encoded by KLMA_20544.
- H+ [cytoplasm] + riboflavin [extracellular] => H+ [extracellular] + riboflavin [cytoplasm]. antiport: H+ vs riboflavin [e]<=>[c], encoded by KLMA_20151.
- H+ [cytoplasm] + riboflavin [extracellular] => H+ [extracellular] + riboflavin [cytoplasm]. antiport: H+ vs riboflavin [e]<=>[c], encoded by KLMA_10519.
- H+ [cytoplasm] + riboflavin [extracellular] => H+ [extracellular] + riboflavin [cytoplasm]. antiport: H+ vs riboflavin [e]<=>[c], encoded by KLMA_40084.
- H+ [cytoplasm] + riboflavin [extracellular] => H+ [extracellular] + riboflavin [cytoplasm]. antiport: H+ vs riboflavin [e]<=>[c], encoded by KLMA_50139.
- H+ [cytoplasm] + riboflavin [extracellular] => H+ [extracellular] + riboflavin [cytoplasm]. antiport: H+ vs riboflavin [e]<=>[c], encoded by KLMA_10008.
- H+ [cytoplasm] + riboflavin [extracellular] => H+ [extracellular] + riboflavin [cytoplasm]. antiport: H+ vs riboflavin [e]<=>[c], encoded by KLMA_10010.
- H+ [cytoplasm] + riboflavin [extracellular] => H+ [extracellular] + riboflavin [cytoplasm]. antiport: H+ vs riboflavin [e]<=>[c], encoded by KLMA_40087.
- H+ [cytoplasm] + riboflavin [extracellular] => H+ [extracellular] + riboflavin [cytoplasm]. antiport: H+ vs riboflavin [e]<=>[c], encoded by KLMA_10789.
- H+ [cytoplasm] + riboflavin [extracellular] => H+ [extracellular] + riboflavin [cytoplasm]. antiport: H+ vs riboflavin [e]<=>[c], encoded by KLMA_40627.
- H+ [cytoplasm] + riboflavin [extracellular] => H+ [extracellular] + riboflavin [cytoplasm]. antiport: H+ vs riboflavin [e]<=>[c], encoded by KLMA_80071.
- H+ [cytoplasm] + riboflavin [extracellular] => H+ [extracellular] + riboflavin [cytoplasm]. antiport: H+ vs riboflavin [e]<=>[c], encoded by KLMA_10009.
- H+ [extracellular] + sodium [cytoplasm] => H+ [cytoplasm] + sodium [extracellular]. antiport: H+, sodium [e]<=>[c], encoded by KLMA_50506.
- H+ [cytoplasm] + sodium [extracellular] => H+ [extracellular] + sodium [cytoplasm]. antiport: H+, sodium [e]<=>[c], encoded by KLMA_50506.
- (R,R)-2,3-butanediol [cytoplasm] <=> (R,R)-2,3-butanediol [extracellular]. diffusion: (R,R)-2,3-butanediol[c]<=>[e], no gene assigned.
- (R)-mevalonate [extracellular] <=> (R)-mevalonate [cytoplasm]. diffusion: (R)-mevalonate[e]<=>[c], no gene assigned.
- (S)-1-pyrroline-5-carboxylate [mitochondrion] => (S)-1-pyrroline-5-carboxylate [cytoplasm]. diffusion: (S)-1-pyrroline-5-carboxylate [m]=>[c], encoded by KLMA_30208.
- (S)-3-methyl-2-oxopentanoate [extracellular] <=> (S)-3-methyl-2-oxopentanoate [cytoplasm]. diffusion: (S)-3-methyl-2-oxopentanoate[e]<=>[c], no gene assigned.
- (S)-3-methyl-2-oxopentanoate [cytoplasm] => (S)-3-methyl-2-oxopentanoate [mitochondrion]. diffusion: (S)-3-methyl-2-oxopentanoate [m]<=>[c], encoded by KLMA_60040.
- (S)-3-methyl-2-oxopentanoate [mitochondrion] => (S)-3-methyl-2-oxopentanoate [cytoplasm]. diffusion: (S)-3-methyl-2-oxopentanoate [m]<=>[c], encoded by KLMA_60040.
- 14-demethyllanosterol [extracellular] <=> 14-demethyllanosterol [cytoplasm]. diffusion: 14-demethyllanosterol[e]<=>[c], no gene assigned.
- 2-(alpha-hydroxyethyl)thiamine diphosphate [mitochondrion] => 2-(alpha-hydroxyethyl)thiamine diphosphate [cytoplasm]. diffusion: 2-(alpha-hydroxyethyl)thiamine diphosphate [m]=>[c], encoded by KLMA_30208.
- 2-phenylethanol [extracellular] <=> 2-phenylethanol [cytoplasm]. diffusion: 2-phenylethanol [e]<=>[c], no gene assigned.
- 2-phenylethanol [mitochondrion] <=> 2-phenylethanol [cytoplasm]. diffusion: 2-phenylethanol [m]<=>[c], no gene assigned.
- 3-methylbutanal [cytoplasm] <=> 3-methylbutanal [extracellular]. diffusion: 3-methylbutanal[c]<=>[e], no gene assigned.
- 3-methylbutanal [cytoplasm] <=> 3-methylbutanal [mitochondrion]. diffusion: 3-methylbutanal[c]<=>[m], no gene assigned.
- 5-formyltetrahydrofolic acid [extracellular] <=> 5-formyltetrahydrofolic acid [cytoplasm]. diffusion: 5-formyltetrahydrofolic acid[e]<=>[c], no gene assigned.
- 7,8-diaminononanoate [extracellular] <=> 7,8-diaminononanoate [cytoplasm]. diffusion: 7,8-diaminononanoate[e]<=>[c], no gene assigned.
- 9H-xanthine [extracellular] <=> 9H-xanthine [cytoplasm]. diffusion: 9H-xanthine[e]<=>[c], no gene assigned.
- acetaldehyde [extracellular] <=> acetaldehyde [cytoplasm]. diffusion: acetaldehyde[e]<=>[c], no gene assigned.
- acetaldehyde [mitochondrion] <=> acetaldehyde [cytoplasm]. diffusion: acetaldehyde[m]<=>[c], no gene assigned.
- ADP [extracellular] => ADP [cytoplasm]. diffusion: ADP [e]<=>[c], encoded by KLMA_30234.
- ADP [cytoplasm] => ADP [extracellular]. diffusion: ADP [e]<=>[c], encoded by KLMA_30234.
- allantoate [extracellular] => allantoate [cytoplasm]. diffusion: allantoate[e]=>[c], encoded by KLMA_50040.
- allantoate [extracellular] => allantoate [cytoplasm]. diffusion: allantoate[e]=>[c], encoded by KLMA_20833.
- allantoate [extracellular] => allantoate [cytoplasm]. diffusion: allantoate[e]=>[c], encoded by KLMA_50637.
- allantoate [extracellular] => allantoate [cytoplasm]. diffusion: allantoate[e]=>[c], encoded by KLMA_10106.
- allantoate [extracellular] => allantoate [cytoplasm]. diffusion: allantoate[e]=>[c], encoded by KLMA_60074.
- allantoate [extracellular] => allantoate [cytoplasm]. diffusion: allantoate[e]=>[c], encoded by KLMA_10394.
- allantoate [extracellular] => allantoate [cytoplasm]. diffusion: allantoate[e]=>[c], encoded by KLMA_10071.
- allantoate [extracellular] => allantoate [cytoplasm]. diffusion: allantoate[e]=>[c], encoded by KLMA_80054.
- allantoate [extracellular] => allantoate [cytoplasm]. diffusion: allantoate[e]=>[c], encoded by KLMA_30509.
- allantoate [extracellular] => allantoate [cytoplasm]. diffusion: allantoate[e]=>[c], encoded by KLMA_10107.
- allantoate [extracellular] => allantoate [cytoplasm]. diffusion: allantoate[e]=>[c], encoded by KLMA_30073.
- allantoate [extracellular] => allantoate [cytoplasm]. diffusion: allantoate[e]=>[c], encoded by KLMA_70214.
- allantoate [extracellular] => allantoate [cytoplasm]. diffusion: allantoate[e]=>[c], encoded by KLMA_30017.
- allantoate [extracellular] => allantoate [cytoplasm]. diffusion: allantoate[e]=>[c], encoded by KLMA_60221.
- allantoate [extracellular] => allantoate [cytoplasm]. diffusion: allantoate[e]=>[c], encoded by KLMA_50232.
- allantoate [extracellular] => allantoate [cytoplasm]. diffusion: allantoate[e]=>[c], encoded by KLMA_30352.
- allantoate [extracellular] => allantoate [cytoplasm]. diffusion: allantoate[e]=>[c], encoded by KLMA_50507.
- allantoate [extracellular] => allantoate [cytoplasm]. diffusion: allantoate[e]=>[c], encoded by KLMA_10532.
- allantoate [extracellular] => allantoate [cytoplasm]. diffusion: allantoate[e]=>[c], encoded by KLMA_10386.
- allantoate [extracellular] => allantoate [cytoplasm]. diffusion: allantoate[e]=>[c], encoded by KLMA_70384.
- allantoate [extracellular] => allantoate [cytoplasm]. diffusion: allantoate[e]=>[c], encoded by KLMA_80006.